# Glycolysis / Gluconeogenesis - Chlamydia trachomatis L2b/Ams1
KEGG pathway ctrm00010
Organism: Chlamydia trachomatis L2b/Ams1 (Prokaryotes > Bacteria > Chlamydiota > Chlamydia)
Derived from the reference map by orthology, which does not show that the pathway is active here.
Class: Metabolism > Carbohydrate metabolism

Glycolysis is the process of converting glucose into pyruvate and generating small amounts of ATP (energy) and NADH (reducing power). It is a central pathway that produces important precursor metabolites: six-carbon compounds of glucose-6P and fructose-6P and three-carbon compounds of glycerone-P, glyceraldehyde-3P, glycerate-3P, phosphoenolpyruvate, and pyruvate. Acetyl-CoA, another important precursor metabolite, is produced by oxidative decarboxylation of pyruvate. When the enzyme genes of this pathway are examined in completely sequenced genomes, the reaction steps of three-carbon compounds from glycerone-P to pyruvate form a conserved core module, which is found in almost all organisms and which sometimes contains operon structures in bacterial genomes. Gluconeogenesis is a synthesis pathway of glucose from noncarbohydrate precursors. It is essentially a reversal of glycolysis with minor variations of alternative paths.

Glycolysis, core module involving three-carbon compounds (module M00002, complete in this genome)
1) Glycerone phosphate <=> D-Glyceraldehyde 3-phosphate. D-Glyceraldehyde 3-phosphate <=> Glycerone phosphate (R01015, EC 5.3.1.1). Catalysed by triosephosphate isomerase (TIM): L2BAMS1_00337.
2) D-Glyceraldehyde 3-phosphate <=> 3-Phospho-D-glyceroyl phosphate. D-Glyceraldehyde 3-phosphate + Orthophosphate + NAD+ <=> 3-Phospho-D-glyceroyl phosphate + NADH + H+ (R01061, EC 1.2.1.12). Catalysed by glyceraldehyde 3-phosphate dehydrogenase (phosphorylating): L2BAMS1_00531.
3) 3-Phospho-D-glyceroyl phosphate <=> 3-Phospho-D-glycerate. ATP + 3-Phospho-D-glycerate <=> ADP + 3-Phospho-D-glyceroyl phosphate (R01512, EC 2.7.2.3). Catalysed by phosphoglycerate kinase: L2BAMS1_00732.
4) 3-Phospho-D-glycerate <=> 2-Phospho-D-glycerate. 2-Phospho-D-glycerate <=> 3-Phospho-D-glycerate (R01518, EC 5.4.2.11). Catalysed by 2,3-bisphosphoglycerate-dependent phosphoglycerate mutase: L2BAMS1_00762.
5) 2-Phospho-D-glycerate <=> Phosphoenolpyruvate. 2-Phospho-D-glycerate <=> Phosphoenolpyruvate + H2O (R00658, EC 4.2.1.11). Catalysed by enolase 1/2/3: L2BAMS1_00614.
6) Phosphoenolpyruvate => Pyruvate. ATP + Pyruvate <=> ADP + Phosphoenolpyruvate (R00200, EC 2.7.1.40). Catalysed by pyruvate kinase: L2BAMS1_00342.

Pyruvate oxidation, pyruvate => acetyl-CoA (module M00307, complete in this genome)
1) Pyruvate + Thiamin diphosphate => 2-(alpha-Hydroxyethyl)thiamine diphosphate. Pyruvate + Thiamin diphosphate <=> 2-(alpha-Hydroxyethyl)thiamine diphosphate + CO2 (R00014, EC 1.2.4.1). Catalysed by pyruvate dehydrogenase E1 component subunit alpha: L2BAMS1_00250; pyruvate dehydrogenase E1 component subunit beta: L2BAMS1_00251.
2) 2-(alpha-Hydroxyethyl)thiamine diphosphate + Enzyme N6-(lipoyl)lysine <=> [Dihydrolipoyllysine-residue acetyltransferase] S-acetyldihydrolipoyllysine + Thiamin diphosphate (R03270, EC 1.2.4.1). Catalysed by pyruvate dehydrogenase E1 component subunit alpha: L2BAMS1_00250; pyruvate dehydrogenase E1 component subunit beta: L2BAMS1_00251.
3) [Dihydrolipoyllysine-residue acetyltransferase] S-acetyldihydrolipoyllysine <=> Acetyl-CoA + Enzyme N6-(dihydrolipoyl)lysine. Acetyl-CoA + Enzyme N6-(dihydrolipoyl)lysine <=> CoA + [Dihydrolipoyllysine-residue acetyltransferase] S-acetyldihydrolipoyllysine (R02569, EC 2.3.1.12). Catalysed by pyruvate dehydrogenase E2 component (dihydrolipoyllysine-residue acetyltransferase): L2BAMS1_00252.
- Alternative to steps 1-3: Pyruvate => Acetyl-CoA. Pyruvate + CoA + NAD+ <=> Acetyl-CoA + CO2 + NADH + H+ (R00209, EC 1.2.1.104). Catalysed by pyruvate dehydrogenase E1 component subunit alpha: L2BAMS1_00250; pyruvate dehydrogenase E1 component subunit beta: L2BAMS1_00251; dihydrolipoyl dehydrogenase: L2BAMS1_00584; pyruvate dehydrogenase E2 component (dihydrolipoyllysine-residue acetyltransferase): L2BAMS1_00252.
4) Enzyme N6-(dihydrolipoyl)lysine <=> Enzyme N6-(lipoyl)lysine. Enzyme N6-(dihydrolipoyl)lysine + NAD+ <=> Enzyme N6-(lipoyl)lysine + NADH + H+ (R07618, EC 1.8.1.4). Catalysed by dihydrolipoyl dehydrogenase: L2BAMS1_00584.

Glycolysis (Embden-Meyerhof pathway), glucose => pyruvate (module M00001, partly present)
1) alpha-D-Glucose => alpha-D-Glucose 6-phosphate. Reaction R01786 or R02189 or R09085. No gene is listed for this step.
2) alpha-D-Glucose 6-phosphate <=> D-Fructose 6-phosphate (R13199, EC 5.3.1.9). Catalysed by glucose-6-phosphate isomerase: L2BAMS1_00391.
3) D-Fructose 6-phosphate => D-Fructose 1,6-bisphosphate. ATP + D-Fructose 6-phosphate <=> ADP + D-Fructose 1,6-bisphosphate (R00756, EC 2.7.1.11). Catalysed by 6-phosphofructokinase 1: L2BAMS1_00206.
4) D-Fructose 1,6-bisphosphate <=> Glycerone phosphate + D-Glyceraldehyde 3-phosphate (R01068, EC 4.1.2.13). Catalysed by fructose-bisphosphate aldolase, class I: L2BAMS1_00218.
5) Glycerone phosphate <=> D-Glyceraldehyde 3-phosphate. Reaction R01015 (L2BAMS1_00337), as in step 1 of module M00002.
6) D-Glyceraldehyde 3-phosphate <=> 3-Phospho-D-glyceroyl phosphate. Reaction R01061 (L2BAMS1_00531), as in step 2 of module M00002.
7) 3-Phospho-D-glyceroyl phosphate <=> 3-Phospho-D-glycerate. Reaction R01512 (L2BAMS1_00732), as in step 3 of module M00002.
8) 3-Phospho-D-glycerate <=> 2-Phospho-D-glycerate. Reaction R01518 (L2BAMS1_00762), as in step 4 of module M00002.
9) 2-Phospho-D-glycerate <=> Phosphoenolpyruvate. Reaction R00658 (L2BAMS1_00614), as in step 5 of module M00002.
10) Phosphoenolpyruvate => Pyruvate. Reaction R00200 (L2BAMS1_00342), as in step 6 of module M00002.

Gluconeogenesis, oxaloacetate => fructose-6P (module M00003, partly present)
1) Oxaloacetate => Phosphoenolpyruvate. GTP + Oxaloacetate <=> GDP + Phosphoenolpyruvate + CO2 (R00431, EC 4.1.1.32). Catalysed by phosphoenolpyruvate carboxykinase (GTP): L2BAMS1_00750. Alternatively: ITP + Oxaloacetate <=> IDP + Phosphoenolpyruvate + CO2 (R00726, EC 4.1.1.32). Catalysed by phosphoenolpyruvate carboxykinase (GTP): L2BAMS1_00750.
2) Phosphoenolpyruvate <=> 2-Phospho-D-glycerate. Reaction R00658 (L2BAMS1_00614), as in step 5 of module M00002.
3) 2-Phospho-D-glycerate <=> 3-Phospho-D-glycerate. Reaction R01518 (L2BAMS1_00762), as in step 4 of module M00002.
4) 3-Phospho-D-glycerate <=> 3-Phospho-D-glyceroyl phosphate. Reaction R01512 (L2BAMS1_00732), as in step 3 of module M00002.
5) 3-Phospho-D-glyceroyl phosphate <=> D-Glyceraldehyde 3-phosphate. Reaction R01061 (L2BAMS1_00531), as in step 2 of module M00002.
6) D-Glyceraldehyde 3-phosphate <=> Glycerone phosphate. Reaction R01015 (L2BAMS1_00337), as in step 1 of module M00002.
7) Glycerone phosphate + D-Glyceraldehyde 3-phosphate <=> D-Fructose 1,6-bisphosphate. Reaction R01068 (L2BAMS1_00218), as in step 4 of module M00001.
8) D-Fructose 1,6-bisphosphate => D-Fructose 6-phosphate. Reaction R00762. No gene is listed for this step.

Further reactions
- alpha-D-Glucose 6-phosphate <=> beta-D-Glucose 6-phosphate (R02739, EC 5.3.1.9). Catalysed by glucose-6-phosphate isomerase: L2BAMS1_00391.
- alpha-D-Glucose 6-phosphate <=> beta-D-Fructose 6-phosphate (R02740, EC 5.3.1.9). Catalysed by glucose-6-phosphate isomerase: L2BAMS1_00391.
- D-Fructose 6-phosphate <=> D-Fructose 1,6-bisphosphate. Diphosphate + D-Fructose 6-phosphate <=> Orthophosphate + D-Fructose 1,6-bisphosphate (R00764, EC 2.7.1.90). Catalysed by diphosphate-dependent phosphofructokinase: L2BAMS1_00208.

Compounds on the reference map, across all species
Pyruvate; Acetyl-CoA; D-Glucose; Acetate; Oxaloacetate; Thiamin diphosphate; Phosphoenolpyruvate; Acetaldehyde; D-Fructose 6-phosphate; D-Glucose 1-phosphate; Glycerone phosphate; D-Glyceraldehyde 3-phosphate; (S)-Lactate; 3-Phospho-D-glycerate; beta-D-Glucose; 3-Phospho-D-glyceroyl phosphate; alpha-D-Glucose; D-Fructose 1,6-bisphosphate; Ethanol; 2-Phospho-D-glycerate; alpha-D-Glucose 6-phosphate; 2,3-Bisphospho-D-glycerate; beta-D-Glucose 6-phosphate; Salicin; 2-(alpha-Hydroxyethyl)thiamine diphosphate; Arbutin; Arbutin 6-phosphate; Salicin 6-phosphate; Enzyme N6-(lipoyl)lysine; Enzyme N6-(dihydrolipoyl)lysine; [Dihydrolipoyllysine-residue acetyltransferase] S-acetyldihydrolipoyllysine

Modules complete in this genome
- Glycolysis, core module involving three-carbon compounds (M00002)
- Pyruvate oxidation, pyruvate => acetyl-CoA (M00307)

Related pathways
- Citrate cycle (TCA cycle); Pentose phosphate pathway; Starch and sucrose metabolism; Pyruvate metabolism; Propanoate metabolism; Carbon fixation by Calvin cycle
